AGORA2 Salmonella enterica subsp enterica serovar Enteritidis str 53 407: Nitrogen metabolism
Organism: Salmonella enterica subsp enterica serovar Enteritidis str 53 407
4 reactions and 4 genes.

1. NADH:hydroxylamine oxidoreductase (HAMNOR)
   H2O + NAD+ + Ammonium ⇌ 2 H+ + Hydroxylamine + NADH  (cytosol)
   Genes: WP_000458786.1 or SEEE3407_RS40415

2. nitric oxide dioxygenase (NODOx), EC 1.14.12.17
   NADH + 2 Nitric oxide + 2 O2 → H+ + NAD+ + 2 Nitrate  (cytosol)
   Genes: 1116477.3.705_88.peg

3. nitric oxide dioxygenase (NODOy), EC 1.14.12.17
   NADPH + 2 Nitric oxide + 2 O2 → H+ + NADP+ + 2 Nitrate  (cytosol)
   Genes: 1116477.3.705_88.peg

4. Ureidoglycolate hydrolase (UGLYCH), EC 3.5.3.19
   H2O + 2 H+ + (-)-Ureidoglycolate → CO2 + glyoxylate + 2 Ammonium  (cytosol)
   Genes: SEEE3407_RS40785